A KEGG organism pathway
Organism: Helicobacter pylori F32 (Prokaryotes > Bacteria > Campylobacterota > Helicobacter)
Derived from the reference map by orthology, which does not show that the pathway is active here.

[Reaction sequence 1]
1) D-Fructose 6-phosphate + D-Glyceraldehyde 3-phosphate <=> D-Erythrose 4-phosphate + D-Xylulose 5-phosphate (R01067, EC 2.2.1.1). Catalysed by transketolase: tktA (HPF32_0947).
2) D-Erythrose 4-phosphate + D-Fructose 6-phosphate <=> Sedoheptulose 7-phosphate + D-Glyceraldehyde 3-phosphate. Sedoheptulose 7-phosphate + D-Glyceraldehyde 3-phosphate <=> D-Erythrose 4-phosphate + D-Fructose 6-phosphate (R08575, EC 2.2.1.2). Catalysed by transaldolase: tal (HPF32_1382).
3) Sedoheptulose 7-phosphate + D-Glyceraldehyde 3-phosphate <=> D-Ribose 5-phosphate + D-Xylulose 5-phosphate (R01641, EC 2.2.1.1). Catalysed by transketolase: tktA.
4) D-Xylulose 5-phosphate <=> D-Ribulose 5-phosphate. D-Ribulose 5-phosphate <=> D-Xylulose 5-phosphate (R01529, EC 5.1.3.1). Catalysed by ribulose-phosphate 3-epimerase: rpe (HPF32_1437).
5) D-Ribulose 5-phosphate <=> D-Ribose 5-phosphate. D-Ribose 5-phosphate <=> D-Ribulose 5-phosphate (R01056, EC 5.3.1.6). Catalysed by ribose 5-phosphate isomerase B: rpiB (HPF32_0549).

[Reaction sequence 2]
1) beta-D-Glucose 6-phosphate <=> D-Glucono-1,5-lactone 6-phosphate. beta-D-Glucose 6-phosphate + NADP+ <=> D-Glucono-1,5-lactone 6-phosphate + NADPH + H+ (R02736, EC 1.1.1.363, 1.1.1.49). Catalysed by glucose-6-phosphate 1-dehydrogenase: zwf (HPF32_1037).
2) D-Glucono-1,5-lactone 6-phosphate <=> 6-Phospho-D-gluconate. D-Glucono-1,5-lactone 6-phosphate + H2O <=> 6-Phospho-D-gluconate (R02035, EC 3.1.1.31). Catalysed by 6-phosphogluconolactonase: HPF32_1038.
3) 6-Phospho-D-gluconate <=> 2-Dehydro-3-deoxy-6-phospho-D-gluconate. 6-Phospho-D-gluconate <=> 2-Dehydro-3-deoxy-6-phospho-D-gluconate + H2O (R02036, EC 4.2.1.12). Catalysed by phosphogluconate dehydratase: edd (HPF32_1036).
4) 2-Dehydro-3-deoxy-6-phospho-D-gluconate <=> D-Glyceraldehyde 3-phosphate + Pyruvate (R05605, EC 4.1.2.14). Catalysed by 2-dehydro-3-deoxyphosphogluconate aldolase / (4S)-4-hydroxy-2-oxoglutarate aldolase: eda (HPF32_1035).

[Reaction sequence 3 (genes listed for only part of it)]
1) CO2 + D-Ribulose 1,5-bisphosphate <=> 3-Phospho-D-glycerate. Reaction R00024. No gene is listed for this step.
2) 3-Phospho-D-glycerate <=> 3-Phospho-D-glyceroyl phosphate. ATP + 3-Phospho-D-glycerate <=> ADP + 3-Phospho-D-glyceroyl phosphate (R01512, EC 2.7.2.3). Catalysed by phosphoglycerate kinase: pgk (HPF32_0056).
3) 3-Phospho-D-glyceroyl phosphate <=> D-Glyceraldehyde 3-phosphate. D-Glyceraldehyde 3-phosphate + Orthophosphate + NAD+ <=> 3-Phospho-D-glyceroyl phosphate + NADH + H+ (R01061, EC 1.2.1.12). Catalysed by glyceraldehyde 3-phosphate dehydrogenase (phosphorylating): gap_2 (HPF32_0055), gap_1 (HPF32_0435).
4) D-Glyceraldehyde 3-phosphate <=> Glycerone phosphate (R01015, EC 5.3.1.1). Catalysed by triosephosphate isomerase (TIM): tpiA (HPF32_0202).
5) D-Glyceraldehyde 3-phosphate + Glycerone phosphate <=> D-Fructose 1,6-bisphosphate. D-Fructose 1,6-bisphosphate <=> Glycerone phosphate + D-Glyceraldehyde 3-phosphate (R01068, EC 4.1.2.13). Catalysed by fructose-bisphosphate aldolase, class II: fba (HPF32_0184).
6) D-Fructose 1,6-bisphosphate <=> D-Fructose 6-phosphate. D-Fructose 1,6-bisphosphate + H2O <=> D-Fructose 6-phosphate + Orthophosphate (R00762, EC 3.1.3.11). Catalysed by fructose-1,6-bisphosphatase I: fbp (HPF32_1438).
7) D-Fructose 6-phosphate + D-Glyceraldehyde 3-phosphate <=> D-Erythrose 4-phosphate + D-Xylulose 5-phosphate. Reaction R01067 (tktA), as in step 1 of reaction sequence 1.
8) D-Erythrose 4-phosphate + Glycerone phosphate <=> Sedoheptulose 1,7-bisphosphate. Sedoheptulose 1,7-bisphosphate <=> Glycerone phosphate + D-Erythrose 4-phosphate (R01829, EC 4.1.2.13). Catalysed by fructose-bisphosphate aldolase, class II: fba.
9) From the product of step 7: D-Erythrose 4-phosphate + D-Fructose 6-phosphate <=> Sedoheptulose 7-phosphate + D-Glyceraldehyde 3-phosphate. Reaction R08575 (tal), as in step 2 of reaction sequence 1.
10) From the product of step 8: Sedoheptulose 1,7-bisphosphate <=> Sedoheptulose 7-phosphate. Reaction R01845. No gene is listed for this step.
11) Sedoheptulose 7-phosphate + D-Glyceraldehyde 3-phosphate <=> D-Ribose 5-phosphate + D-Xylulose 5-phosphate. Reaction R01641 (tktA), as in step 3 of reaction sequence 1.
12) D-Ribose 5-phosphate <=> D-Ribulose 5-phosphate. Reaction R01056 (rpiB), as in step 5 of reaction sequence 1.
13) From the product of step 11: D-Xylulose 5-phosphate <=> D-Ribulose 5-phosphate. Reaction R01529 (rpe), as in step 4 of reaction sequence 1.
14) D-Ribulose 5-phosphate <=> D-Ribulose 1,5-bisphosphate. Reaction R01523. No gene is listed for this step.

[Reaction sequence 4 (genes listed for only part of it)]
1) beta-D-Glucose 6-phosphate <=> D-Glucono-1,5-lactone 6-phosphate. Reaction R02736 (zwf), as in step 1 of reaction sequence 2. Alternatively: beta-D-Glucose 6-phosphate + NAD+ <=> D-Glucono-1,5-lactone 6-phosphate + NADH + H+ (R10907, EC 1.1.1.363). Catalysed by glucose-6-phosphate 1-dehydrogenase: zwf.
2) D-Glucono-1,5-lactone 6-phosphate <=> 6-Phospho-D-gluconate. Reaction R02035 (HPF32_1038), as in step 2 of reaction sequence 2.
3) 6-Phospho-D-gluconate <=> D-Ribulose 5-phosphate. Reaction R01528 or R10221. No gene is listed for this step.
4) D-Ribulose 5-phosphate <=> D-Xylulose 5-phosphate. Reaction R01529 (rpe), as in step 4 of reaction sequence 1.
5) From the product of step 3: D-Ribulose 5-phosphate <=> D-Ribose 5-phosphate. Reaction R01056 (rpiB), as in step 5 of reaction sequence 1.
6) D-Ribose 5-phosphate + D-Xylulose 5-phosphate <=> Sedoheptulose 7-phosphate + D-Glyceraldehyde 3-phosphate. Reaction R01641 (tktA), as in step 3 of reaction sequence 1.
7) Sedoheptulose 7-phosphate + D-Glyceraldehyde 3-phosphate <=> D-Erythrose 4-phosphate + D-Fructose 6-phosphate. Reaction R08575 (tal), as in step 2 of reaction sequence 1.
8) D-Erythrose 4-phosphate + D-Xylulose 5-phosphate <=> D-Fructose 6-phosphate + D-Glyceraldehyde 3-phosphate. Reaction R01067 (tktA), as in step 1 of reaction sequence 1.
9) D-Fructose 6-phosphate <=> alpha-D-Glucose 6-phosphate. alpha-D-Glucose 6-phosphate <=> D-Fructose 6-phosphate (R13199, EC 5.3.1.9). Catalysed by glucose-6-phosphate isomerase: pgi (HPF32_1101).
10) alpha-D-Glucose 6-phosphate <=> beta-D-Glucose 6-phosphate (R02739, EC 5.3.1.9). Catalysed by glucose-6-phosphate isomerase: pgi.

[Reaction sequence 5 (genes listed for only part of it)]
1) Acetyl-CoA <=> Pyruvate. 2 Reduced ferredoxin + Acetyl-CoA + CO2 + 2 H+ <=> 2 Oxidized ferredoxin + Pyruvate + CoA (R01196, EC 1.2.7.1, 1.2.7.11). Catalysed by pyruvate ferredoxin oxidoreductase alpha subunit: porA (HPF32_1047); pyruvate ferredoxin oxidoreductase beta subunit: porB (HPF32_1048); pyruvate ferredoxin oxidoreductase delta subunit: porD (HPF32_1046); pyruvate ferredoxin oxidoreductase gamma subunit: porG (HPF32_1045); 2-oxoglutarate/2-oxoacid ferredoxin oxidoreductase subunit alpha: oorA (HPF32_0565); 2-oxoglutarate/2-oxoacid ferredoxin oxidoreductase subunit beta: oorB (HPF32_0566). Alternatively: Pyruvate + CoA + Oxidized flavodoxin <=> Acetyl-CoA + CO2 + Reduced flavodoxin (R10866, EC 1.2.8.1). Catalysed by pyruvate synthase (flavodoxin) subunit B: porB; pyruvate synthase (flavodoxin) subunit C: porG; pyruvate synthase (flavodoxin) subunit D: porD.
2) Pyruvate <=> Phosphoenolpyruvate. ATP + Pyruvate + H2O <=> AMP + Phosphoenolpyruvate + Orthophosphate (R00199, EC 2.7.9.2). Catalysed by pyruvate, water dikinase: ppsA (HPF32_0130).
3) Phosphoenolpyruvate <=> Oxaloacetate. Reaction R00345. No gene is listed for this step.
4) Oxaloacetate <=> (S)-Malate. Reaction R00342. No gene is listed for this step.
5) (S)-Malate <=> Fumarate. (S)-Malate <=> Fumarate + H2O (R01082, EC 4.2.1.2). Catalysed by fumarate hydratase, class II: fumC (HPF32_1251).
6) Fumarate <=> Succinate. Quinone + Succinate <=> Hydroquinone + Fumarate (R02164, EC 1.3.5.1). Catalysed by succinate dehydrogenase flavoprotein subunit: frdA (HPF32_0200); succinate dehydrogenase iron-sulfur subunit: frdB (HPF32_0199); succinate dehydrogenase subunit C: frdC (HPF32_0201).
7) Succinate <=> Succinyl-CoA. Reaction R00405. No gene is listed for this step.
8) Succinyl-CoA <=> 2-Oxoglutarate. 2 Reduced ferredoxin + Succinyl-CoA + CO2 + 2 H+ <=> 2 Oxidized ferredoxin + 2-Oxoglutarate + CoA (R01197, EC 1.2.7.11, 1.2.7.3). Catalysed by 2-oxoglutarate/2-oxoacid ferredoxin oxidoreductase subunit alpha: oorA; 2-oxoglutarate/2-oxoacid ferredoxin oxidoreductase subunit beta: oorB; 2-oxoglutarate ferredoxin oxidoreductase subunit delta: oorD (HPF32_0564); 2-oxoglutarate ferredoxin oxidoreductase subunit gamma: oorC (HPF32_0567).
9) 2-Oxoglutarate <=> Isocitrate. Isocitrate + NADP+ <=> 2-Oxoglutarate + CO2 + NADPH + H+ (R00267, EC 1.1.1.42). Catalysed by isocitrate dehydrogenase: icd (HPF32_1288).
10) Isocitrate <=> cis-Aconitate. Isocitrate <=> cis-Aconitate + H2O (R01900, EC 4.2.1.3). Catalysed by aconitate hydratase 2 / 2-methylisocitrate dehydratase: acnB (HPF32_0748).
11) cis-Aconitate <=> Citrate. Citrate <=> cis-Aconitate + H2O (R01325, EC 4.2.1.3). Catalysed by aconitate hydratase 2 / 2-methylisocitrate dehydratase: acnB.
12) Citrate <=> (3S)-Citryl-CoA. Reaction R01322. No gene is listed for this step.
13) (3S)-Citryl-CoA <=> Oxaloacetate + Acetyl-CoA. Reaction R00354. No gene is listed for this step.

[Further reactions]
Acetyl-CoA <=> Malonyl-CoA. ATP + Acetyl-CoA + HCO3- <=> ADP + Orthophosphate + Malonyl-CoA (R00742, EC 6.4.1.2). Catalysed by acetyl-CoA carboxylase, biotin carboxylase subunit: accC (HPF32_1022); acetyl-CoA carboxylase carboxyl transferase subunit alpha: accA (HPF32_0533); acetyl-CoA carboxylase carboxyl transferase subunit beta: accD (HPF32_0409); acetyl-CoA carboxylase biotin carboxyl carrier protein: accB (HPF32_1021).
Acetoacetyl-CoA <=> Acetyl-CoA. 2 Acetyl-CoA <=> CoA + Acetoacetyl-CoA (R00238, EC 2.3.1.9). Catalysed by acetyl-CoA C-acetyltransferase: thl (HPF32_0634).
2-Hydroxymuconate <=> gamma-Oxalocrotonate (R03966, EC 5.3.2.6). Catalysed by 4-oxalocrotonate tautomerase: HPF32_0432.
2-Hydroxy-5-methyl-cis,cis-muconate <=> 2-Oxo-5-methyl-cis-muconate (R05389, EC 5.3.2.6). Catalysed by 4-oxalocrotonate tautomerase: HPF32_0432.
Oxaloacetate + Acetyl-CoA <=> Citrate. Citrate + CoA <=> Acetyl-CoA + H2O + Oxaloacetate (R00351, EC 2.3.3.1). Catalysed by citrate synthase: gltA (HPF32_1289).
Isocitrate <=> Oxalosuccinate. Isocitrate + NADP+ <=> Oxalosuccinate + NADPH + H+ (R01899, EC 1.1.1.42). Catalysed by isocitrate dehydrogenase: icd.
Oxalosuccinate <=> 2-Oxoglutarate. Oxalosuccinate <=> 2-Oxoglutarate + CO2 (R00268, EC 1.1.1.42). Catalysed by isocitrate dehydrogenase: icd.
2-Oxoglutarate <=> L-Glutamate. L-Glutamate + NADP+ + H2O <=> 2-Oxoglutarate + Ammonia + NADPH + H+ (R00248, EC 1.4.1.4). Catalysed by glutamate dehydrogenase (NADP+): gdhA (HPF32_0330).
Glycine <=> L-Serine. 5,10-Methylenetetrahydrofolate + Glycine + H2O <=> Tetrahydrofolate + L-Serine (R00945, EC 2.1.2.1). Catalysed by glycine hydroxymethyltransferase: glyA (HPF32_0193).
2-Phospho-D-glycerate <=> Phosphoenolpyruvate. 2-Phospho-D-glycerate <=> Phosphoenolpyruvate + H2O (R00658, EC 4.2.1.11). Catalysed by enolase 1/2/3: eno (HPF32_0163).
Acetyl phosphate <=> Acetyl-CoA. Acetyl-CoA + Orthophosphate <=> CoA + Acetyl phosphate (R00230, EC 2.3.1.8). Catalysed by phosphate acetyltransferase: ackA_pta (HPF32_0449).
Acetate <=> Acetyl-CoA. ATP + Acetate + CoA <=> AMP + Diphosphate + Acetyl-CoA (R00235, EC 6.2.1.1). Catalysed by acetyl-CoA synthetase: acoE (HPF32_0906).
10-Formyltetrahydrofolate <=> 5,10-Methenyltetrahydrofolate. 5,10-Methenyltetrahydrofolate + H2O <=> 10-Formyltetrahydrofolate + H+ (R01655, EC 3.5.4.9). Catalysed by methylenetetrahydrofolate dehydrogenase (NADP+) / methenyltetrahydrofolate cyclohydrolase: folD (HPF32_0552).
5,10-Methenyltetrahydrofolate <=> 5,10-Methylenetetrahydrofolate. 5,10-Methylenetetrahydrofolate + NADP+ <=> 5,10-Methenyltetrahydrofolate + NADPH (R01220, EC 1.5.1.5). Catalysed by methylenetetrahydrofolate dehydrogenase (NADP+) / methenyltetrahydrofolate cyclohydrolase: folD.
L-Aspartate <=> 4-Phospho-L-aspartate. ATP + L-Aspartate <=> ADP + 4-Phospho-L-aspartate (R00480, EC 2.7.2.4). Catalysed by aspartate kinase: lysC (HPF32_1158).
4-Phospho-L-aspartate <=> L-Aspartate 4-semialdehyde. L-Aspartate 4-semialdehyde + Orthophosphate + NADP+ <=> 4-Phospho-L-aspartate + NADPH + H+ (R02291, EC 1.2.1.11). Catalysed by aspartate-semialdehyde dehydrogenase: asd (HPF32_1122).
(Z)-But-2-ene-1,2,3-tricarboxylate <=> (2S,3R)-3-Hydroxybutane-1,2,3-tricarboxylate. (2S,3R)-3-Hydroxybutane-1,2,3-tricarboxylate <=> (Z)-But-2-ene-1,2,3-tricarboxylate + H2O (R04425, EC 4.2.1.99). Catalysed by aconitate hydratase 2 / 2-methylisocitrate dehydratase: acnB.
(S)-Malate <=> Oxaloacetate. (S)-Malate + Quinone <=> Oxaloacetate + Hydroquinone (R00361, EC 1.1.5.4). Catalysed by malate dehydrogenase (quinone): HPF32_0097.
Glycolate <=> Glyoxylate. Glycolate + Oxygen <=> Glyoxylate + Hydrogen peroxide (R00475, EC 1.1.3.15). Catalysed by glycolate dehydrogenase FAD-linked subunit: glcD (HPF32_0489).
Glycolate <=> Glyoxylate. Glycolate + Acceptor <=> Glyoxylate + Reduced acceptor (R00476, EC 1.1.99.14). Catalysed by glycolate dehydrogenase FAD-linked subunit: glcD.
L-Glutamate <=> L-Glutamyl-tRNA(Glu). tRNA(Glu) + L-Glutamate + ATP <=> L-Glutamyl-tRNA(Glu) + Diphosphate + AMP (R05578, EC 6.1.1.17). Catalysed by glutamyl-tRNA synthetase: gltX (HPF32_0855).
L-Glutamyl-tRNA(Glu) <=> (S)-4-Amino-5-oxopentanoate. L-Glutamyl-tRNA(Glu) + NADPH + H+ <=> (S)-4-Amino-5-oxopentanoate + tRNA(Glu) + NADP+ (R04109, EC 1.2.1.70). Catalysed by glutamyl-tRNA reductase: hemA (HPF32_0249).
(S)-4-Amino-5-oxopentanoate <=> 5-Aminolevulinate. 5-Aminolevulinate <=> (S)-4-Amino-5-oxopentanoate (R02272, EC 5.4.3.8). Catalysed by glutamate-1-semialdehyde 2,1-aminomutase: hemL (HPF32_0316).
5-Aminolevulinate <=> Porphobilinogen. 2 5-Aminolevulinate <=> Porphobilinogen + 2 H2O (R00036, EC 4.2.1.24). Catalysed by porphobilinogen synthase: hemB (HPF32_0171).
Porphobilinogen <=> Hydroxymethylbilane. 4 Porphobilinogen + H2O <=> Hydroxymethylbilane + 4 Ammonia (R00084, EC 2.5.1.61). Catalysed by hydroxymethylbilane synthase: hemC (HPF32_0247).
Hydroxymethylbilane <=> Uroporphyrinogen III. Hydroxymethylbilane <=> Uroporphyrinogen III + H2O (R03165, EC 4.2.1.75). Catalysed by uroporphyrinogen-III synthase: hemD (HPF32_1153).
3-Phospho-D-glycerate <=> 3-Phosphonooxypyruvate. 3-Phospho-D-glycerate + NAD+ <=> 3-Phosphonooxypyruvate + NADH + H+ (R01513, EC 1.1.1.95). Catalysed by D-3-phosphoglycerate dehydrogenase / 2-oxoglutarate reductase: serA (HPF32_0347).
D-Ribose 5-phosphate <=> 5-Phospho-alpha-D-ribose 1-diphosphate. ATP + D-Ribose 5-phosphate <=> AMP + 5-Phospho-alpha-D-ribose 1-diphosphate (R01049, EC 2.7.6.1). Catalysed by ribose-phosphate pyrophosphokinase: prsA (HPF32_0708).
L-Serine <=> O-Acetyl-L-serine. L-Serine + Acetyl-CoA <=> O-Acetyl-L-serine + CoA (R00586, EC 2.3.1.30). Catalysed by serine O-acetyltransferase: cysE (HPF32_1142).
Hydrogen sulfide + O-Acetyl-L-serine <=> Acetate + L-Cysteine. O-Acetyl-L-serine + Hydrogen sulfide <=> L-Cysteine + Acetate (R00897, EC 2.5.1.47). Catalysed by cysteine synthase: cysK (HPF32_0119).
L-Serine <=> 5,10-Methylenetetrahydromethanopterin. L-Serine + 5,6,7,8-Tetrahydromethanopterin <=> 5,10-Methylenetetrahydromethanopterin + Glycine + H2O (R09099, EC 2.1.2.1). Catalysed by glycine hydroxymethyltransferase: glyA.
2-Phospho-D-glycerate <=> 3-Phospho-D-glycerate (R01518, EC 5.4.2.12). Catalysed by 2,3-bisphosphoglycerate-independent phosphoglycerate mutase: pgm (HPF32_0387).
alpha-D-Glucose 6-phosphate <=> beta-D-Fructose 6-phosphate (R02740, EC 5.3.1.9). Catalysed by glucose-6-phosphate isomerase: pgi.
4-Hydroxybenzoate <=> Phenol. 4-Hydroxybenzoate <=> Phenol + CO2 (R01238, EC 4.1.1.61). Catalysed by flavin prenyltransferase: ubiD (HPF32_1363).
L-Aspartate 4-semialdehyde <=> (2S,4S)-4-Hydroxy-2,3,4,5-tetrahydrodipicolinate. L-Aspartate 4-semialdehyde + Pyruvate <=> (2S,4S)-4-Hydroxy-2,3,4,5-tetrahydrodipicolinate + H2O (R10147, EC 4.3.3.7). Catalysed by 4-hydroxy-tetrahydrodipicolinate synthase: dapA (HPF32_0875).
Urea <=> HCO3- + Ammonia. Urea + 2 H2O <=> HCO3- + 2 Ammonia (R13420, EC 3.5.1.5). Catalysed by urease subunit alpha: ureC (HPF32_0082); urease subunit gamma/beta: ureA (HPF32_0083).
Ammonia <=> L-Glutamine. ATP + L-Glutamate + Ammonia <=> ADP + Orthophosphate + L-Glutamine (R00253, EC 6.3.1.2). Catalysed by glutamine synthetase: glnA (HPF32_0492).
Acrylic acid <=> Acrylamide. Acrylic acid + Ammonia <=> Acrylamide + H2O (R05551, EC 3.5.1.4). Catalysed by amidase: amiE (HPF32_0304).
D-Glucose 1-phosphate <=> UDP-glucose. UTP + D-Glucose 1-phosphate <=> Diphosphate + UDP-glucose (R00289, EC 2.7.7.9). Catalysed by UTP--glucose-1-phosphate uridylyltransferase: galU (HPF32_0673).
O-Phospho-L-serine <=> L-Serine. O-Phospho-L-serine + H2O <=> L-Serine + Orthophosphate (R00582, EC 3.1.3.3). Catalysed by phosphoserine phosphatase: serB (HPF32_0667).
Ethanol <=> Acetaldehyde. Ethanol + NADP+ <=> Acetaldehyde + NADPH + H+ (R00746, EC 1.1.1.2). Catalysed by alcohol dehydrogenase (NADP+): HPF32_1040.
D-Fructose 1-phosphate <=> Glycerone phosphate. D-Fructose 1-phosphate <=> Glycerone phosphate + D-Glyceraldehyde (R02568, EC 4.1.2.13). Catalysed by fructose-bisphosphate aldolase, class II: fba.
beta-D-Glucose <=> beta-D-Glucose 6-phosphate. ATP + beta-D-Glucose <=> ADP + beta-D-Glucose 6-phosphate (R01600, EC 2.7.1.2). Catalysed by glucokinase: glk (HPF32_1039).
alpha-D-Glucose <=> alpha-D-Glucose 6-phosphate. ATP + alpha-D-Glucose <=> ADP + alpha-D-Glucose 6-phosphate (R01786, EC 2.7.1.2). Catalysed by glucokinase: glk.
D-Glucose 1-phosphate <=> alpha-D-Glucose 6-phosphate (R00959, EC 5.4.2.2). Catalysed by phosphomannomutase / phosphoglucomutase: algC (HPF32_1205).
L-Homoserine <=> O-Phospho-L-homoserine. ATP + L-Homoserine <=> ADP + O-Phospho-L-homoserine (R01771, EC 2.7.1.39). Catalysed by homoserine kinase: thrB (HPF32_0911).
O-Phospho-L-homoserine <=> L-Threonine. O-Phospho-L-homoserine + H2O <=> L-Threonine + Orthophosphate (R01466, EC 4.2.3.1). Catalysed by threonine synthase: thrC (HPF32_0110).
L-Homoserine <=> L-Aspartate 4-semialdehyde. L-Homoserine + NAD+ <=> L-Aspartate 4-semialdehyde + NADH + H+ (R01773, EC 1.1.1.3). Catalysed by homoserine dehydrogenase: hom (HPF32_0790).
L-Homoserine <=> L-Aspartate 4-semialdehyde. L-Homoserine + NADP+ <=> L-Aspartate 4-semialdehyde + NADPH + H+ (R01775, EC 1.1.1.3). Catalysed by homoserine dehydrogenase: hom.
N-Succinyl-LL-2,6-diaminoheptanedioate <=> LL-2,6-Diaminoheptanedioate. N-Succinyl-LL-2,6-diaminoheptanedioate + H2O <=> Succinate + LL-2,6-Diaminoheptanedioate (R02734, EC 3.5.1.18). Catalysed by succinyl-diaminopimelate desuccinylase: dapE (HPF32_0221).
LL-2,6-Diaminoheptanedioate <=> meso-2,6-Diaminoheptanedioate (R02735, EC 5.1.1.7). Catalysed by diaminopimelate epimerase: dapF (HPF32_0541).
meso-2,6-Diaminoheptanedioate <=> L-Lysine. meso-2,6-Diaminoheptanedioate <=> L-Lysine + CO2 (R00451, EC 4.1.1.20). Catalysed by diaminopimelate decarboxylase: lysA (HPF32_0300).
L-Fuculose 1-phosphate <=> (S)-Lactaldehyde + Glycerone phosphate. L-Fuculose 1-phosphate <=> Glycerone phosphate + (S)-Lactaldehyde (R02262, EC 4.1.2.17). Catalysed by L-fuculose-phosphate aldolase: HPF32_0123.
D-Allose 6-phosphate <=> D-Allulose 6-phosphate (R09030, EC 5.3.1.6). Catalysed by ribose 5-phosphate isomerase B: rpiB.
2,3,4,5-Tetrahydrodipicolinate <=> (2S,4S)-4-Hydroxy-2,3,4,5-tetrahydrodipicolinate. 2,3,4,5-Tetrahydrodipicolinate + NAD+ + H2O <=> (2S,4S)-4-Hydroxy-2,3,4,5-tetrahydrodipicolinate + NADH + H+ (R04198, EC 1.17.1.8). Catalysed by 4-hydroxy-tetrahydrodipicolinate reductase: dapB (HPF32_0490).
2,3,4,5-Tetrahydrodipicolinate <=> (2S,4S)-4-Hydroxy-2,3,4,5-tetrahydrodipicolinate. 2,3,4,5-Tetrahydrodipicolinate + NADP+ + H2O <=> (2S,4S)-4-Hydroxy-2,3,4,5-tetrahydrodipicolinate + NADPH + H+ (R04199, EC 1.17.1.8). Catalysed by 4-hydroxy-tetrahydrodipicolinate reductase: dapB.
2,3,4,5-Tetrahydrodipicolinate <=> N-Succinyl-2-L-amino-6-oxoheptanedioate. Succinyl-CoA + 2,3,4,5-Tetrahydrodipicolinate + H2O <=> CoA + N-Succinyl-2-L-amino-6-oxoheptanedioate (R04365, EC 2.3.1.117). Catalysed by 2,3,4,5-tetrahydropyridine-2,6-dicarboxylate N-succinyltransferase: dapD (HPF32_0604).
2-Phenylacetamide <=> Phenylacetic acid. 2-Phenylacetamide + H2O <=> Phenylacetic acid + Ammonia (R02540, EC 3.5.1.4). Catalysed by amidase: amiE.
Benzamide <=> Benzoate. Benzamide + H2O <=> Benzoate + Ammonia (R05590, EC 3.5.1.4). Catalysed by amidase: amiE.
2,4-Diamino-6-nitrotoluene <=> 2,4-Diamino-6-hydroxylaminotoluene (R08034, EC 1.2.7.1). Catalysed by pyruvate ferredoxin oxidoreductase alpha subunit: porA; pyruvate ferredoxin oxidoreductase beta subunit: porB; pyruvate ferredoxin oxidoreductase delta subunit: porD; pyruvate ferredoxin oxidoreductase gamma subunit: porG.

This pathway is Microbial metabolism in diverse environments - Helicobacter pylori F32.
KEGG pathway heq01120
Class: Pathway map

[Modules complete in this genome]
Pentose phosphate pathway, non-oxidative phase, fructose-6P => ribose-5P (M00007)
Entner-Doudoroff pathway, glucose-6P => glyceraldehyde-3P + pyruvate (M00008)
